KBase model GCF_000328705.1: Reactions with no subsystem (part 1 of 3)
Organism: Saccharothrix espanaensis DSM 44229
237 reactions and 350 genes.

1. palmitoyl-lipoteichoic acid synthesis (n=24), linked, glucose substituted (rxn10298_c0), EC 2.4.1.52
   24 UDP-glucose + Palmitoyllipoteichoic acid (n=24), linked, unsubstituted <=> 24 UDP + Palmitoyllipoteichoic acid (n=24), linked, glucose substituted  (cytosol)
   Genes: BN6_RS08025

2. FACOAL160(ISO) (rxn05250_c0), EC 6.2.1.3
   ATP + CoA + fa6 => PPi + AMP + fa6coa  (cytosol)
   Genes: BN6_RS26625 and BN6_RS24835 and BN6_RS08035 and BN6_RS30740 and BN6_RS23185 and BN6_RS11665 and BN6_RS26600 and BN6_RS00720 and BN6_RS22280 and BN6_RS13050 and BN6_RS23475 and BN6_RS23470 and BN6_RS15090 and BN6_RS38080 and BN6_RS10435 and BN6_RS27280 and BN6_RS17410 and BN6_RS39150 and BN6_RS11095 and BN6_RS18210 and BN6_RS26605 and BN6_RS18885 and BN6_RS23160 and BN6_RS23060 and BN6_RS03490 and BN6_RS39275 and BN6_RS06190 and BN6_RS27370 and BN6_RS24300 and BN6_RS30760 and BN6_RS24305 and BN6_RS15855 and BN6_RS17185 and BN6_RS22385 and BN6_RS17195 and BN6_RS27265 and BN6_RS23150 and BN6_RS27400 and BN6_RS18890 and BN6_RS27385 and BN6_RS23170 and BN6_RS10385 and BN6_RS30980 and BN6_RS10395 and BN6_RS19350 and BN6_RS21290 and BN6_RS22075 and BN6_RS23175 and BN6_RS18545 and BN6_RS10880 and BN6_RS23400 and BN6_RS15800

3. isohexadecanoyl-1-acylglycerol-3-phosphate O-acyltransferase (rxn10219_c0), EC 2.3.1.51
   fa6coa + 1-isohexadecanoyl-sn-glycerol 3-phosphate => CoA + H+ + 1,2-diisohexadecanoyl-sn-glycerol 3-phosphate  (cytosol)
   Genes: BN6_RS33525 and BN6_RS34660 and BN6_RS09570 and BN6_RS08075 and BN6_RS34420 and BN6_RS35015 and BN6_RS07955 and BN6_RS29345

4. isohexadecanoyl-phosphatidate cytidylyltransferase (rxn10225_c0), EC 2.7.7.41
   CTP + 1,2-diisohexadecanoyl-sn-glycerol 3-phosphate <=> PPi + H+ + CDP-1,2-diisohexadecanoylglycerol  (cytosol)
   Genes: BN6_RS34165

5. isohexadecanoyl-CDPdiacylglycerol-serine O-phosphatidyltransferase (rxn10231_c0), EC 2.7.8.8
   L-Serine + CDP-1,2-diisohexadecanoylglycerol => CMP + 2 H+ + Diisohexadecanoylphosphatidylserine  (cytosol)
   Genes: BN6_RS02305

6. isohexadecanoyl-phosphatidylserine decarboxylase (rxn10237_c0), EC 4.1.1.65
   2 H+ + Diisohexadecanoylphosphatidylserine <=> CO2 + Diisohexadecanoylphosphatidylethanolamine  (cytosol)
   Genes: BN6_RS02310

7. isohexadecanoyl-CDPdiacylglycerol:sn-glycerol-3-phosphate 3-phosphatidyltransferase (rxn10264_c0), EC 2.7.8.5
   Glycerol-3-phosphate + CDP-1,2-diisohexadecanoylglycerol <=> CMP + Diisohexadecanoylphosphatidylglycerophosphate  (cytosol)
   Genes: BN6_RS31225 and BN6_RS19945 and BN6_RS14730 and BN6_RS33495

8. 14-methyl-pentadecanoyl-ACP:[acyl-carrier-protein] transferase (rxn05456_c0), EC 2.3.1.0
   CoA + 2 H+ + 14-methyl-pentadecanoyl-ACP <=> fa6coa + ACP  (cytosol)
   Genes: BN6_RS22355 and BN6_RS22935 and BN6_RS23370 and BN6_RS16255 and BN6_RS22375 and BN6_RS22865 and BN6_RS16345 and BN6_RS26620 and BN6_RS17155 and BN6_RS19015 and BN6_RS23070 and BN6_RS18920 and BN6_RS22860 and BN6_RS07730 and BN6_RS42245 and BN6_RS23365

9. [Acyl-carrier-protein] acetyltransferase (rxn05457_c0)
   CoA + Myristoyl-ACP <=> Myristoyl-CoA + ACP  (cytosol)
   Genes: BN6_RS22355 and BN6_RS22935 and BN6_RS23370 and BN6_RS16255 and BN6_RS22865 and BN6_RS19015 and BN6_RS22375 and BN6_RS26620 and BN6_RS17155 and BN6_RS16345 and BN6_RS23070 and BN6_RS18920 and BN6_RS22860 and BN6_RS07730 and BN6_RS42245 and BN6_RS23365

10. myristoyl-1-acylglycerol-3-phosphate O-acyltransferase (rxn10212_c0), EC 2.3.1.51
   H+ + Myristoyl-CoA + 1-tetradecanoyl-sn-glycerol 3-phosphate => CoA + 1,2-ditetradecanoyl-sn-glycerol 3-phosphate  (cytosol)
   Genes: BN6_RS33525 and BN6_RS34660 and BN6_RS09570 and BN6_RS08075 and BN6_RS34420 and BN6_RS35015 and BN6_RS07955 and BN6_RS29345

11. stearyl-ACP:[acyl-carrier-protein] transferase (rxn05459_c0), EC 2.3.1.3
   CoA + H+ + Octodecanoyl-ACP <=> strcoa + ACP  (cytosol)
   Genes: BN6_RS22355 and BN6_RS22935 and BN6_RS16255 and BN6_RS22375 and BN6_RS22865 and BN6_RS16345 and BN6_RS26620 and BN6_RS22860 and BN6_RS17155 and BN6_RS19015 and BN6_RS23070 and BN6_RS18920 and BN6_RS23370 and BN6_RS07730 and BN6_RS42245 and BN6_RS23365

12. stearoyl-1-acylglycerol-3-phosphate O-acyltransferase (rxn10213_c0), EC 2.3.1.51
   H+ + strcoa + 1-octadecanoyl-sn-glycerol 3-phosphate => CoA + 1,2-dioctadecanoyl-sn-glycerol 3-phosphate  (cytosol)
   Genes: BN6_RS33525 and BN6_RS34660 and BN6_RS09570 and BN6_RS08075 and BN6_RS34420 and BN6_RS35015 and BN6_RS07955 and BN6_RS29345

13. 13-methyl-tetra-decanoyl-ACP:[acyl-carrier-protein] transferase (rxn05453_c0), EC 2.3.1.0
   CoA + 2 H+ + 13-methyl-tetra-decanoyl-ACP <=> fa3coa + ACP  (cytosol)
   Genes: BN6_RS22355 and BN6_RS22935 and BN6_RS23370 and BN6_RS16255 and BN6_RS22865 and BN6_RS19015 and BN6_RS22375 and BN6_RS26620 and BN6_RS17155 and BN6_RS16345 and BN6_RS23070 and BN6_RS18920 and BN6_RS22860 and BN6_RS07730 and BN6_RS42245 and BN6_RS23365

14. isopentadecanoyl-1-acylglycerol-3-phosphate O-acyltransferase (rxn10217_c0), EC 2.3.1.51
   fa3coa + 1-isopentadecanoyl-sn-glycerol 3-phosphate => CoA + H+ + 1,2-diisopentadecanoyl-sn-glycerol 3-phosphate  (cytosol)
   Genes: BN6_RS33525 and BN6_RS34660 and BN6_RS09570 and BN6_RS08075 and BN6_RS34420 and BN6_RS35015 and BN6_RS07955 and BN6_RS29345

15. isopentadecanoyl-phosphatidate cytidylyltransferase (rxn10223_c0), EC 2.7.7.41
   CTP + 1,2-diisopentadecanoyl-sn-glycerol 3-phosphate <=> PPi + H+ + CDP-1,2-diisopentadecanoylglycerol  (cytosol)
   Genes: BN6_RS34165

16. isopentadecanoyl-CDPdiacylglycerol:sn-glycerol-3-phosphate 3-phosphatidyltransferase (rxn10262_c0), EC 2.7.8.5
   Glycerol-3-phosphate + CDP-1,2-diisopentadecanoylglycerol <=> CMP + Diisopentadecanoylphosphatidylglycerophosphate  (cytosol)
   Genes: BN6_RS31225 and BN6_RS19945 and BN6_RS14730 and BN6_RS33495

17. isopentadecanoyl-CDPdiacylglycerol-serine O-phosphatidyltransferase (rxn10229_c0), EC 2.7.8.8
   L-Serine + CDP-1,2-diisopentadecanoylglycerol => CMP + 2 H+ + Diisopentadecanoylphosphatidylserine  (cytosol)
   Genes: BN6_RS02305

18. isopentadecanoyl-phosphatidylserine decarboxylase (rxn10235_c0), EC 4.1.1.65
   2 H+ + Diisopentadecanoylphosphatidylserine <=> CO2 + Diisopentadecanoylphosphatidylethanolamine  (cytosol)
   Genes: BN6_RS02310

19. 2-methylbutanoyl-CoA:[acyl-carrier-protein] transferase (rxn05358_c0), EC 2.3.1.0
   2-Methylbutyryl-CoA + ACP <=> CoA + H+ + 2-methylbutyryl-ACP  (cytosol)
   Genes: BN6_RS22355 and BN6_RS22935 and BN6_RS23370 and BN6_RS16255 and BN6_RS22375 and BN6_RS22865 and BN6_RS16345 and BN6_RS26620 and BN6_RS17155 and BN6_RS19015 and BN6_RS23070 and BN6_RS18920 and BN6_RS22860 and BN6_RS07730 and BN6_RS42245 and BN6_RS23365

20. 4-methyl-3-oxo-hexanoyl-ACP:malonyl-[acyl-carrier-protein] C-acyltransferase (decarboxylating) (rxn05359_c0), EC 2.3.1.0
   Malonyl-acyl-carrierprotein- + 2-methylbutyryl-ACP => CO2 + ACP + 4-methyl-3-oxo-hexanoyl-ACP  (cytosol)
   Genes: BN6_RS07715 and BN6_RS07725 and BN6_RS18560 and BN6_RS42960 and BN6_RS10410 and BN6_RS15685 and BN6_RS10345 and BN6_RS15700 and BN6_RS22265 and BN6_RS10350 and BN6_RS16235

21. 2-methylpropionyl-CoA:[acyl-carrier-protein] transferase (rxn05408_c0), EC 2.3.1.0
   Isobutyryl-CoA + ACP <=> CoA + H+ + isobutyryl-ACP  (cytosol)
   Genes: BN6_RS22355 and BN6_RS22935 and BN6_RS23370 and BN6_RS16255 and BN6_RS22375 and BN6_RS22865 and BN6_RS19015 and BN6_RS26620 and BN6_RS17155 and BN6_RS16345 and BN6_RS23070 and BN6_RS18920 and BN6_RS22860 and BN6_RS07730 and BN6_RS42245 and BN6_RS23365

22. 2-methylpropionyl-ACP:malonyl-[acyl-carrier-protein] C-acyltransferase (decarboxylating) (rxn05409_c0), EC 2.3.1.0
   Malonyl-acyl-carrierprotein- + isobutyryl-ACP => CO2 + ACP + 4-methyl-3-oxo-pentanoyl-ACP  (cytosol)
   Genes: BN6_RS07715 and BN6_RS07725 and BN6_RS10410 and BN6_RS42960 and BN6_RS18560 and BN6_RS15685 and BN6_RS10345 and BN6_RS15700 and BN6_RS22265 and BN6_RS10350 and BN6_RS16235

23. 14-methyl-hexa-decanoyl-ACP:[acyl-carrier-protein] transferase (rxn05452_c0), EC 2.3.1.0
   CoA + 2 H+ + 14-methyl-hexa-decanoyl-ACP <=> fa12coa + ACP  (cytosol)
   Genes: BN6_RS22355 and BN6_RS22935 and BN6_RS16255 and BN6_RS22375 and BN6_RS22865 and BN6_RS16345 and BN6_RS26620 and BN6_RS22860 and BN6_RS17155 and BN6_RS19015 and BN6_RS23070 and BN6_RS18920 and BN6_RS23370 and BN6_RS07730 and BN6_RS42245 and BN6_RS23365

24. anteisoheptadecanoyl-1-acylglycerol-3-phosphate O-acyltransferase (rxn10215_c0), EC 2.3.1.51
   fa12coa + 1-anteisoheptadecanoyl-sn-glycerol 3-phosphate => CoA + H+ + 1,2-dianteisoheptadecanoyl-sn-glycerol 3-phosphate  (cytosol)
   Genes: BN6_RS33525 and BN6_RS34660 and BN6_RS09570 and BN6_RS08075 and BN6_RS34420 and BN6_RS35015 and BN6_RS07955 and BN6_RS29345

25. anteisoheptadecanoyl-phosphatidate cytidylyltransferase (rxn10221_c0), EC 2.7.7.41
   CTP + 1,2-dianteisoheptadecanoyl-sn-glycerol 3-phosphate <=> PPi + H+ + CDP-1,2-dianteisoheptadecanoylglycerol  (cytosol)
   Genes: BN6_RS34165

26. anteisoheptadecanoyl-CDPdiacylglycerol-serine O-phosphatidyltransferase (rxn10227_c0), EC 2.7.8.8
   L-Serine + CDP-1,2-dianteisoheptadecanoylglycerol => CMP + 2 H+ + Dianteisoheptadecanoylphosphatidylserine  (cytosol)
   Genes: BN6_RS02305

27. anteisoheptadecanoyl-phosphatidylserine decarboxylase (rxn10233_c0), EC 4.1.1.65
   2 H+ + Dianteisoheptadecanoylphosphatidylserine <=> CO2 + Dianteisoheptadecanoylphosphatidylethanolamine  (cytosol)
   Genes: BN6_RS02310

28. GramNegativeBiomass auto biomass (bio1_biomass)
   35.5403 H2O + 40.1102 ATP + 0.00309647 NAD + 0.00309647 NADP + 0.00309647 CoA + 0.00309647 FAD + 0.00309647 Pyridoxal phosphate + 0.00309647 S-Adenosyl-L-methionine + 0.219088 L-Glutamate + 0.00309647 Heme + 0.00309647 Mn2+ + 0.50987 Glycine + 0.00309647 Zn2+ + 0.427934 L-Alanine + 0.135407 GTP + 0.285438 L-Lysine + 0.200831 L-Aspartate + 0.00309647 GSH + 0.00309647 Sulfate + 0.246697 L-Arginine + 0.0841036 CTP + 0.219088 L-Glutamine + 0.179456 L-Serine + 0.00309647 TPP + 0.00309647 Cu2+ + 0.127801 L-Methionine + 0.0908319 UTP + 0.00309647 Ca2+ + 0.0472019 L-Tryptophan + 0.154519 L-Phenylalanine + 0.120677 L-Tyrosine + 0.0761465 L-Cysteine + 0.00309647 Tetrahydrofolate + 0.00309647 Cl- + 0.375389 L-Leucine + 0.00890545 dATP + 0.00309647 Putrescine + 0.0792636 L-Histidine + 0.184355 L-Proline + 0.200831 L-Asparagine + 0.00309647 Co2+ + 0.352233 L-Valine + 0.211073 L-Threonine + 0.00309647 Calomide + 0.00309647 10-Formyltetrahydrofolate + 0.00309647 K+ + 0.00309647 Riboflavin + 0.0231285 dGTP + 0.00309647 Mg + 0.00309647 Spermidine + 0.241799 L-Isoleucine + 0.00309647 5-Methyltetrahydrofolate + 0.0231285 dCTP + 0.00890545 TTP + 0.00309647 Siroheme + 0.0250106 Bactoprenyl diphosphate + 0.00309647 Fe2+ + 0.00309647 fe3 + 0.00309647 ACP + 0.00309647 2-Demethylmenaquinone 8 + 0.0250106 core oligosaccharide lipid A + 0.00309647 Menaquinone 8 + 0.010648 phosphatidylethanolamine dioctadecanoyl + 0.010648 Phosphatidylglycerol dioctadecanoyl + 0.00309647 Ubiquinone-8 + 0.0250106 Peptidoglycan polymer (n subunits) + 0.010648 Diisoheptadecanoylphosphatidylethanolamine + 0.010648 Dianteisoheptadecanoylphosphatidylethanolamine + 0.010648 Diisoheptadecanoylphosphatidylglycerol + 0.010648 Dianteisoheptadecanoylphosphatidylglycerol + 0.010648 Stearoylcardiolipin (B. subtilis) + 0.010648 Isoheptadecanoylcardiolipin (B. subtilis) + 0.010648 Anteisoheptadecanoylcardiolipin (B. subtilis) + Protein biosynthesis + DNA replication + RNA transcription => 40 ADP + 39.9969 Phosphate + 0.484586 PPi + 40 H+ + 0.00309647 Dimethylbenzimidazole + 0.00309647 Cobinamide + Biomass + 0.00309647 apo-ACP + 0.0250106 Peptidoglycan polymer (n-1 subunits)  (cytosol)

29. Peptidoglycan subunit synthesis (rxn10199_c0)
   Undecaprenyl-diphospho-N-acetylmuramoyl--N-acetylglucosamine-L-ala-D-glu-meso-2-6-diaminopimeloyl-D-ala-D-ala + Peptidoglycan polymer (n-1 subunits) <=> Bactoprenyl diphosphate + Peptidoglycan polymer (n subunits)  (cytosol)
   Genes: BN6_RS40950 and BN6_RS40955 and BN6_RS29795 and BN6_RS01350

30. anteisoheptadecanoyl-CDPdiacylglycerol:sn-glycerol-3-phosphate 3-phosphatidyltransferase (rxn10260_c0), EC 2.7.8.5
   Glycerol-3-phosphate + CDP-1,2-dianteisoheptadecanoylglycerol <=> CMP + Dianteisoheptadecanoylphosphatidylglycerophosphate  (cytosol)
   Genes: BN6_RS31225 and BN6_RS19945 and BN6_RS14730 and BN6_RS33495

31. anteisoheptadecanoyl-Phosphatidylglycerophosphate phosphohydrolase (rxn10266_c0), EC 3.1.3.27
   H2O + Dianteisoheptadecanoylphosphatidylglycerophosphate => Phosphate + H+ + Dianteisoheptadecanoylphosphatidylglycerol  (cytosol)

32. anteisoheptadecanoyl-cardiolipin synthase (rxn10338_c0)
   2 Dianteisoheptadecanoylphosphatidylglycerol => Glycerol + Anteisoheptadecanoylcardiolipin (B. subtilis)  (cytosol)

33. anteisoheptadecanoyl-glycerol-3-phosphate O-acyltransferase (rxn10206_c0), EC 2.3.1.15
   Glycerol-3-phosphate + fa12coa => CoA + 1-anteisoheptadecanoyl-sn-glycerol 3-phosphate  (cytosol)

34. 12-methyl-tetra-decanoyl-ACP:[acyl-carrier-protein] transferase (rxn05451_c0), EC 2.3.1.0
   CoA + 2 H+ + 12-methyl-tetra-decanoyl-ACP <=> fa4coa + ACP  (cytosol)
   Genes: BN6_RS22355 and BN6_RS22935 and BN6_RS23370 and BN6_RS16255 and BN6_RS22375 and BN6_RS16345 and BN6_RS22865 and BN6_RS19015 and BN6_RS17155 and BN6_RS26620 and BN6_RS23070 and BN6_RS18920 and BN6_RS22860 and BN6_RS07730 and BN6_RS42245 and BN6_RS23365

35. anteisopentadecanoyl-1-acylglycerol-3-phosphate O-acyltransferase (rxn10218_c0), EC 2.3.1.51
   fa4coa + 1-anteisopentadecanoyl-sn-glycerol 3-phosphate => CoA + H+ + 1,2-dianteisopentadecanoyl-sn-glycerol 3-phosphate  (cytosol)
   Genes: BN6_RS33525 and BN6_RS34660 and BN6_RS09570 and BN6_RS08075 and BN6_RS34420 and BN6_RS35015 and BN6_RS07955 and BN6_RS29345

36. anteisopentadecanoyl-phosphatidate cytidylyltransferase (rxn10224_c0), EC 2.7.7.41
   CTP + 1,2-dianteisopentadecanoyl-sn-glycerol 3-phosphate <=> PPi + H+ + CDP-1,2-dianteisopentadecanoylglycerol  (cytosol)
   Genes: BN6_RS34165

37. anteisopentadecanoyl-CDPdiacylglycerol-serine O-phosphatidyltransferase (rxn10230_c0), EC 2.7.8.8
   L-Serine + CDP-1,2-dianteisopentadecanoylglycerol => CMP + 2 H+ + Dianteisopentadecanoylphosphatidylserine  (cytosol)
   Genes: BN6_RS02305

38. anteisopentadecanoyl-phosphatidylserine decarboxylase (rxn10236_c0), EC 4.1.1.65
   2 H+ + Dianteisopentadecanoylphosphatidylserine <=> CO2 + Dianteisopentadecanoylphosphatidylethanolamine  (cytosol)
   Genes: BN6_RS02310

39. anteisopentadecanoyl-CDPdiacylglycerol:sn-glycerol-3-phosphate 3-phosphatidyltransferase (rxn10263_c0), EC 2.7.8.5
   Glycerol-3-phosphate + CDP-1,2-dianteisopentadecanoylglycerol <=> CMP + Dianteisopentadecanoylphosphatidylglycerophosphate  (cytosol)
   Genes: BN6_RS31225 and BN6_RS19945 and BN6_RS14730 and BN6_RS33495

40. 12-methyl-tridecanoyl-ACP:[acyl-carrier-protein] transferase (rxn05455_c0), EC 2.3.1.0
   CoA + 2 H+ + 12-methyl-tridecanoyl-ACP <=> fa1coa + ACP  (cytosol)
   Genes: BN6_RS22355 and BN6_RS22935 and BN6_RS16255 and BN6_RS22865 and BN6_RS19015 and BN6_RS22375 and BN6_RS26620 and BN6_RS18920 and BN6_RS17155 and BN6_RS16345 and BN6_RS23070 and BN6_RS22860 and BN6_RS23370 and BN6_RS07730 and BN6_RS42245 and BN6_RS23365

41. isotetradecanoyl-1-acylglycerol-3-phosphate O-acyltransferase (rxn10216_c0), EC 2.3.1.51
   fa1coa + 1-isotetradecanoyl-sn-glycerol 3-phosphate => CoA + H+ + 1,2-diisotetradecanoyl-sn-glycerol 3-phosphate  (cytosol)
   Genes: BN6_RS33525 and BN6_RS34660 and BN6_RS09570 and BN6_RS08075 and BN6_RS34420 and BN6_RS35015 and BN6_RS07955 and BN6_RS29345

42. isotetradecanoyl-phosphatidate cytidylyltransferase (rxn10222_c0), EC 2.7.7.41
   CTP + 1,2-diisotetradecanoyl-sn-glycerol 3-phosphate <=> PPi + H+ + CDP-1,2-diisotetradecanoylglycerol  (cytosol)
   Genes: BN6_RS34165

43. isotetradecanoyl-CDPdiacylglycerol-serine O-phosphatidyltransferase (rxn10228_c0), EC 2.7.8.8
   L-Serine + CDP-1,2-diisotetradecanoylglycerol => CMP + 2 H+ + Diisotetradecanoylphosphatidylserine  (cytosol)
   Genes: BN6_RS02305

44. isotetradecanoyl-phosphatidylserine decarboxylase (rxn10234_c0), EC 4.1.1.65
   2 H+ + Diisotetradecanoylphosphatidylserine <=> CO2 + Diisotetradecanoylphosphatidylethanolamine  (cytosol)
   Genes: BN6_RS02310

45. isotetradecanoyl-CDPdiacylglycerol:sn-glycerol-3-phosphate 3-phosphatidyltransferase (rxn10261_c0), EC 2.7.8.5
   Glycerol-3-phosphate + CDP-1,2-diisotetradecanoylglycerol <=> CMP + Diisotetradecanoylphosphatidylglycerophosphate  (cytosol)
   Genes: BN6_RS31225 and BN6_RS19945 and BN6_RS14730 and BN6_RS33495

46. 15-methyl-hexa-decanoyl-ACP:[acyl-carrier-protein] transferase (rxn05454_c0), EC 2.3.1.0
   CoA + 2 H+ + 15-methyl-hexa-decanoyl-ACP <=> fa11coa + ACP  (cytosol)
   Genes: BN6_RS22355 and BN6_RS22935 and BN6_RS16255 and BN6_RS22375 and BN6_RS19015 and BN6_RS22865 and BN6_RS26620 and BN6_RS18920 and BN6_RS17155 and BN6_RS16345 and BN6_RS23070 and BN6_RS22860 and BN6_RS23370 and BN6_RS07730 and BN6_RS42245 and BN6_RS23365

47. isoheptadecanoyl-1-acylglycerol-3-phosphate O-acyltransferase (rxn10214_c0), EC 2.3.1.51
   fa11coa + 1-isoheptadecanoyl-sn-glycerol 3-phosphate => CoA + H+ + 1,2-diisoheptadecanoyl-sn-glycerol 3-phosphate  (cytosol)
   Genes: BN6_RS33525 and BN6_RS34660 and BN6_RS09570 and BN6_RS08075 and BN6_RS34420 and BN6_RS35015 and BN6_RS07955 and BN6_RS29345

48. isoheptadecanoyl-phosphatidate cytidylyltransferase (rxn10220_c0), EC 2.7.7.41
   CTP + 1,2-diisoheptadecanoyl-sn-glycerol 3-phosphate <=> PPi + H+ + CDP-1,2-diisoheptadecanoylglycerol  (cytosol)
   Genes: BN6_RS34165

49. isoheptadecanoyl-CDPdiacylglycerol-serine O-phosphatidyltransferase (rxn10226_c0), EC 2.7.8.8
   L-Serine + CDP-1,2-diisoheptadecanoylglycerol => CMP + 2 H+ + Diisoheptadecanoylphosphatidylserine  (cytosol)
   Genes: BN6_RS02305

50. isoheptadecanoyl-phosphatidylserine decarboxylase (rxn10232_c0), EC 4.1.1.65
   2 H+ + Diisoheptadecanoylphosphatidylserine <=> CO2 + Diisoheptadecanoylphosphatidylethanolamine  (cytosol)
   Genes: BN6_RS02310

51. isoheptadecanoyl-CDPdiacylglycerol:sn-glycerol-3-phosphate 3-phosphatidyltransferase (rxn10259_c0), EC 2.7.8.5
   Glycerol-3-phosphate + CDP-1,2-diisoheptadecanoylglycerol <=> CMP + Diisoheptadecanoylphosphatidylglycerophosphate  (cytosol)
   Genes: BN6_RS31225 and BN6_RS19945 and BN6_RS14730 and BN6_RS33495

52. isoheptadecanoyl-Phosphatidylglycerophosphate phosphohydrolase (rxn10265_c0), EC 3.1.3.27
   H2O + Diisoheptadecanoylphosphatidylglycerophosphate => Phosphate + H+ + Diisoheptadecanoylphosphatidylglycerol  (cytosol)

53. isoheptadecanoyl-cardiolipin synthase (rxn10337_c0)
   2 Diisoheptadecanoylphosphatidylglycerol => Glycerol + Isoheptadecanoylcardiolipin (B. subtilis)  (cytosol)

54. isoheptadecanoyl-glycerol-3-phosphate O-acyltransferase (rxn10205_c0), EC 2.3.1.15
   Glycerol-3-phosphate + fa11coa => CoA + 1-isoheptadecanoyl-sn-glycerol 3-phosphate  (cytosol)

55. 3-methylbutanoyl-CoA:[acyl-carrier-protein] transferase (rxn05383_c0), EC 2.3.1.0
   Isovaleryl-CoA + ACP <=> CoA + H+ + isovaleryl-ACP  (cytosol)
   Genes: BN6_RS22355 and BN6_RS22935 and BN6_RS23370 and BN6_RS16255 and BN6_RS22865 and BN6_RS16345 and BN6_RS22375 and BN6_RS19015 and BN6_RS17155 and BN6_RS26620 and BN6_RS23070 and BN6_RS18920 and BN6_RS22860 and BN6_RS07730 and BN6_RS42245 and BN6_RS23365

56. 3-methylbutanoyl-ACP:malonyl-[acyl-carrier-protein] C-acyltransferase (decarboxylating) (rxn05384_c0), EC 2.3.1.0
   Malonyl-acyl-carrierprotein- + isovaleryl-ACP => CO2 + ACP + 5-methyl-3-oxo-hexanoyl-ACP  (cytosol)
   Genes: BN6_RS07715 and BN6_RS07725 and BN6_RS18560 and BN6_RS42960 and BN6_RS10410 and BN6_RS15685 and BN6_RS10345 and BN6_RS15700 and BN6_RS22265 and BN6_RS10350 and BN6_RS16235

57. 5-methyl-3-oxo-hexanoyl-ACP:NADP+ oxidoreductase (rxn05385_c0), EC 1.1.1.0
   NADPH + H+ + 5-methyl-3-oxo-hexanoyl-ACP <=> NADP + 5-methyl-3-hydroxy-hexanoyl-ACP  (cytosol)
   Genes: BN6_RS22920 and BN6_RS28525 and BN6_RS42155 and BN6_RS40800 and BN6_RS10370 and BN6_RS05315 and BN6_RS26790 and BN6_RS33720 and BN6_RS17885 and BN6_RS09520 and BN6_RS29430 and BN6_RS15715 and BN6_RS31160 and BN6_RS09490 and BN6_RS00715 and BN6_RS24485 and BN6_RS40580 and BN6_RS25225 and BN6_RS17420 and BN6_RS16650 and BN6_RS04440 and BN6_RS09525 and BN6_RS20715 and BN6_RS23075 and BN6_RS24535 and BN6_RS24750 and BN6_RS24670 and BN6_RS40930 and BN6_RS34555

58. 5-methyl-3-hydroxy-hexanoyl-ACP hydro-lyase (rxn05386_c0), EC 4.2.1.0
   5-methyl-3-hydroxy-hexanoyl-ACP => H2O + 5-methyl-trans-hex-2-enoyl-ACP  (cytosol)

59. 5-methyl-trans-hex-2-enoyl-ACP:NADP+ oxidoreductase (A-specific) (rxn05387_c0), EC 1.3.1.0
   NADPH + H+ + 5-methyl-trans-hex-2-enoyl-ACP => NADP + 5-methyl-hexanoyl-ACP  (cytosol)
   Genes: BN6_RS39835 and BN6_RS29730

60. 5-methyl-hexanoyl-ACP:malonyl-[acyl-carrier-protein] C-acyltransferase (decarboxylating) (rxn05388_c0), EC 2.3.1.0
   Malonyl-acyl-carrierprotein- + 5-methyl-hexanoyl-ACP => CO2 + ACP + 7-methyl-3-oxo-octanoyl-ACP  (cytosol)
   Genes: BN6_RS07715 and BN6_RS07725 and BN6_RS10410 and BN6_RS18560 and BN6_RS42960 and BN6_RS15685 and BN6_RS10345 and BN6_RS15700 and BN6_RS22265 and BN6_RS10350 and BN6_RS16235

61. 7-methyl-3-oxo-octanoyl-ACP:NADP+ oxidoreductase (rxn05389_c0), EC 1.1.1.0
   NADPH + H+ + 7-methyl-3-oxo-octanoyl-ACP <=> NADP + 7-methyl-3-hydroxy-octanoyl-ACP  (cytosol)
   Genes: BN6_RS22920 and BN6_RS28525 and BN6_RS42155 and BN6_RS40800 and BN6_RS10370 and BN6_RS05315 and BN6_RS26790 and BN6_RS33720 and BN6_RS17885 and BN6_RS09520 and BN6_RS29430 and BN6_RS15715 and BN6_RS31160 and BN6_RS09490 and BN6_RS00715 and BN6_RS24485 and BN6_RS40580 and BN6_RS25225 and BN6_RS17420 and BN6_RS16650 and BN6_RS04440 and BN6_RS09525 and BN6_RS20715 and BN6_RS23075 and BN6_RS24535 and BN6_RS24750 and BN6_RS24670 and BN6_RS40930 and BN6_RS34555

62. 7-methyl-3-hydroxy-octanoyl-ACP hydro-lyase (rxn05390_c0), EC 4.2.1.0
   7-methyl-3-hydroxy-octanoyl-ACP => H2O + 7-methyl-trans-oct-2-enoyl-ACP  (cytosol)

63. 7-methyl-trans-oct-2-enoyl-ACP:NAD+ oxidoreductase (A-specific) (rxn05440_c0), EC 1.3.1.0
   NADH + H+ + 7-methyl-trans-oct-2-enoyl-ACP => NAD + 7-methyl-octanoyl-ACP  (cytosol)
   Genes: BN6_RS15185

64. 7-methyl-octanoyl-ACP:malonyl-[acyl-carrier-protein] C-acyltransferase (decarboxylating) (rxn05392_c0), EC 2.3.1.0
   Malonyl-acyl-carrierprotein- + 7-methyl-octanoyl-ACP => CO2 + ACP + 9-methyl-3-oxo-decanoyl-ACP  (cytosol)
   Genes: BN6_RS07715 and BN6_RS18560 and BN6_RS10410 and BN6_RS42960 and BN6_RS07725 and BN6_RS15685 and BN6_RS10345 and BN6_RS15700 and BN6_RS22265 and BN6_RS10350 and BN6_RS16235

65. 9-methyl-3-oxo-decanoyl-ACP:NADP+ oxidoreductase (rxn05393_c0), EC 1.1.1.0
   NADPH + H+ + 9-methyl-3-oxo-decanoyl-ACP <=> NADP + 9-methyl-3-hydroxy-decanoyl-ACP  (cytosol)
   Genes: BN6_RS22920 and BN6_RS28525 and BN6_RS42155 and BN6_RS40800 and BN6_RS10370 and BN6_RS05315 and BN6_RS26790 and BN6_RS33720 and BN6_RS17885 and BN6_RS09520 and BN6_RS29430 and BN6_RS15715 and BN6_RS31160 and BN6_RS09490 and BN6_RS00715 and BN6_RS24485 and BN6_RS40580 and BN6_RS25225 and BN6_RS17420 and BN6_RS16650 and BN6_RS04440 and BN6_RS09525 and BN6_RS20715 and BN6_RS23075 and BN6_RS24535 and BN6_RS24750 and BN6_RS24670 and BN6_RS40930 and BN6_RS34555

66. 9-methyl-3-hydroxy-decanoyl-ACP hydro-lyase (rxn05394_c0), EC 4.2.1.0
   9-methyl-3-hydroxy-decanoyl-ACP => H2O + 9-methyl-trans-dec-2-enoyl-ACP  (cytosol)

67. 9-methyl-trans-dec-2-enoyl-ACP:NAD+ oxidoreductase (A-specific) (rxn05441_c0), EC 1.3.1.0
   NADH + H+ + 9-methyl-trans-dec-2-enoyl-ACP => NAD + 9-methyl-decanoyl-ACP  (cytosol)
   Genes: BN6_RS15185

68. 9-methyl-decanoyl-ACP:malonyl-[acyl-carrier-protein] C-acyltransferase (decarboxylating) (rxn05396_c0), EC 2.3.1.0
   Malonyl-acyl-carrierprotein- + 9-methyl-decanoyl-ACP => CO2 + ACP + 11-methyl-3-oxo-dodecanoyl-ACP  (cytosol)
   Genes: BN6_RS07715 and BN6_RS07725 and BN6_RS18560 and BN6_RS42960 and BN6_RS10410 and BN6_RS15685 and BN6_RS10345 and BN6_RS15700 and BN6_RS22265 and BN6_RS10350 and BN6_RS16235

69. 11-methyl-3-oxo-dodecanoyl-ACP:NADP+ oxidoreductase (rxn05397_c0), EC 1.1.1.0
   NADPH + H+ + 11-methyl-3-oxo-dodecanoyl-ACP <=> NADP + 11-methyl-3-hydroxy-dodecanoyl-ACP  (cytosol)
   Genes: BN6_RS22920 and BN6_RS28525 and BN6_RS42155 and BN6_RS40800 and BN6_RS10370 and BN6_RS05315 and BN6_RS26790 and BN6_RS33720 and BN6_RS17885 and BN6_RS09520 and BN6_RS29430 and BN6_RS15715 and BN6_RS31160 and BN6_RS09490 and BN6_RS24485 and BN6_RS00715 and BN6_RS40580 and BN6_RS25225 and BN6_RS17420 and BN6_RS16650 and BN6_RS04440 and BN6_RS09525 and BN6_RS20715 and BN6_RS23075 and BN6_RS24535 and BN6_RS24750 and BN6_RS24670 and BN6_RS40930 and BN6_RS34555

70. 11-methyl-3-hydroxy-dodecanoyl-ACP hydro-lyase (rxn05398_c0), EC 4.2.1.0
   11-methyl-3-hydroxy-dodecanoyl-ACP => H2O + 11-methyl-trans-dodec-2-enoyl-ACP  (cytosol)

71. 11-methyl-trans-dodec-2-enoyl-ACP:NAD+ oxidoreductase (A-specific) (rxn05442_c0), EC 1.3.1.0
   NADH + H+ + 11-methyl-trans-dodec-2-enoyl-ACP => NAD + 11-methyl-dodecanoyl-ACP  (cytosol)
   Genes: BN6_RS15185

72. 11-methyl-dodecanoyl-ACP:malonyl-[acyl-carrier-protein] C-acyltransferase (decarboxylating) (rxn05400_c0), EC 2.3.1.0
   Malonyl-acyl-carrierprotein- + 11-methyl-dodecanoyl-ACP => CO2 + ACP + 13-methyl-3-oxo-tetra-decanoyl-ACP  (cytosol)
   Genes: BN6_RS07715 and BN6_RS18560 and BN6_RS07725 and BN6_RS42960 and BN6_RS10410 and BN6_RS15685 and BN6_RS10345 and BN6_RS15700 and BN6_RS22265 and BN6_RS10350 and BN6_RS16235

73. 13-methyl-3-oxo-tetra-decanoyl-ACP:NADP+ oxidoreductase (rxn05401_c0), EC 1.1.1.0
   NADPH + H+ + 13-methyl-3-oxo-tetra-decanoyl-ACP <=> NADP + 13-methyl-3-hydroxy-tetra-decanoyl-ACP  (cytosol)
   Genes: BN6_RS22920 and BN6_RS28525 and BN6_RS42155 and BN6_RS40800 and BN6_RS10370 and BN6_RS05315 and BN6_RS26790 and BN6_RS33720 and BN6_RS17885 and BN6_RS09520 and BN6_RS29430 and BN6_RS15715 and BN6_RS31160 and BN6_RS09490 and BN6_RS00715 and BN6_RS24485 and BN6_RS40580 and BN6_RS25225 and BN6_RS17420 and BN6_RS16650 and BN6_RS04440 and BN6_RS09525 and BN6_RS20715 and BN6_RS23075 and BN6_RS24535 and BN6_RS24750 and BN6_RS24670 and BN6_RS40930 and BN6_RS34555